One subsystem of filtered-Reactions.tbl (DriesClose/Validation-PaRMMoSaHN), a genome-scale metabolic model of an organism or community that the file does not name: 19 reactions and 2 genes.

reaction | equation | compartment | EC | gene rule | PMID
Succinyl-CoA:acetyl-CoA C-acyltransferase | CoA + 3-Oxoadipyl-CoA -> Acetyl-CoA + Succinyl-CoA | cytosol | 2.3.1.9, 2.3.1.16 | EABAIN_08110 or EABAIN_09725 | -
acetyl-CoA:propanoyl-CoA 2-C-acetyltransferase | Acetyl-CoA + Propionyl-CoA <-> CoA + 2-Methylacetoacetyl-CoA | cytosol | 2.3.1.9, 2.3.1.16 | EABAIN_08110 or EABAIN_09725 | -
butanoyl-CoA:acetyl-CoA C-butanoyltransferase | Acetyl-CoA + Butyryl-CoA <-> CoA + 3-Oxohexanoyl-CoA | cytosol | 2.3.1.9, 2.3.1.16 | EABAIN_08110 or EABAIN_09725 | -
Octanoyl-CoA:acetyl-CoA C-acyltransferase | Acetyl-CoA + Octanoyl-CoA <-> CoA + 3-Oxodecanoyl-CoA | cytosol | 2.3.1.9, 2.3.1.16 | EABAIN_08110 or EABAIN_09725 | -
myristoyl-CoA:acetylCoA C-myristoyltransferase | Acetyl-CoA + Myristoyl-CoA <-> CoA + 3-Oxopalmitoyl-CoA | cytosol | 2.3.1.9, 2.3.1.16 | EABAIN_08110 or EABAIN_09725 | -
Decanoyl-CoA:acetyl-CoA C-acyltransferase | Acetyl-CoA + Decanoyl-CoA <-> CoA + 3-Oxododecanoyl-CoA | cytosol | 2.3.1.9, 2.3.1.16 | EABAIN_08110 or EABAIN_09725 | -
Hexanoyl-CoA:acetyl-CoA C-acyltransferase | Acetyl-CoA + Hexanoyl-CoA <-> CoA + 3-Oxooctanoyl-CoA | cytosol | 2.3.1.9, 2.3.1.16 | EABAIN_08110 or EABAIN_09725 | -
rxn03796 | CoA + Benzoyl acetyl-CoA <-> H+ + Acetyl-CoA + Benzoyl-CoA | cytosol | 2.3.1.9, 2.3.1.16 | EABAIN_08110 or EABAIN_09725 | -
Acyl-CoA:acetyl-CoA C-acyltransferase | Acetyl-CoA + Acyl-CoA <-> CoA + 3-Oxoacyl-CoA | cytosol | 2.3.1.9, 2.3.1.16 | EABAIN_08110 or EABAIN_09725 | -
Lauroyl-CoA:acetyl-CoA C-acyltransferase | Acetyl-CoA + Lauroyl-CoA <-> CoA + 3-Oxotetradecanoyl-CoA | cytosol | 2.3.1.9, 2.3.1.16 | EABAIN_08110 or EABAIN_09725 | -
rxn07681 | Acetyl-CoA + OPC6-CoA <-> CoA + 3-Oxo-OPC8-CoA | cytosol | 2.3.1.9, 2.3.1.16 | EABAIN_08110 or EABAIN_09725 | -
rxn07685 | Acetyl-CoA + OPC4-CoA <-> CoA + 3-Oxo-OPC6-CoA | cytosol | 2.3.1.9, 2.3.1.16 | EABAIN_08110 or EABAIN_09725 | -
rxn07689 | Acetyl-CoA + (+)-7-Isojasmonic acid CoA <-> CoA + 3-Oxo-OPC4-CoA | cytosol | 2.3.1.9, 2.3.1.16 | EABAIN_08110 or EABAIN_09725 | -
rxn07727 | Acetyl-CoA + (4Z,7Z,10Z,13Z,16Z,19Z)-Docosahexaenoyl-CoA <-> CoA + (6Z,9Z,12Z,15Z,18Z,21Z)-3-Oxotetracosahexa-6,9,12,15,18,21-enoyl-CoA | cytosol | 2.3.1.9, 2.3.1.16 | EABAIN_08110 or EABAIN_09725 | -
rxn07743 | Acetyl-CoA + (4Z,7Z,10Z,13Z,16Z)-Docosapentaenoyl-CoA <-> CoA + (6Z,9Z,12Z,15Z,18Z)-3-Oxotetracosapenta-6,9,12,15,18-enoyl-CoA | cytosol | 2.3.1.9, 2.3.1.16 | EABAIN_08110 or EABAIN_09725 | -
7-methyl-3-oxo-6-octenoyl-CoA:acetyl-CoA C-acyltransferase | CoA + 7-Methyl-3-oxo-6-octenoyl-CoA <-> Acetyl-CoA + 5-Methylhex-4-enoyl-CoA | cytosol | 2.3.1.9, 2.3.1.16 | EABAIN_08110 or EABAIN_09725 | -
3-methylcrotonyl-CoA:acetyl-CoA C-acyltransferase | CoA + 5-Methyl-3-oxo-4-hexenoyl-CoA <-> H+ + Acetyl-CoA + Dimethylacryloyl-CoA | cytosol | 2.3.1.9, 2.3.1.16 | EABAIN_08110 or EABAIN_09725 | -
acetyl-CoA C-acyltransferase, putative / 3-ketoacyl-CoA thiolase, putative | CoA + 3alpha,7alpha-Dihydroxy-5beta-24-oxocholestanoyl-CoA -> Propionyl-CoA + Chenodeoxyglycocholoyl-CoA | cytosol | 2.3.1.9, 2.3.1.16 | EABAIN_08110 or EABAIN_09725 | -
3-ketoacyl-CoA thiolase | CoA + 3-Oxostearoyl-CoA -> H+ + Acetyl-CoA + Palmitoyl-CoA | cytosol | 2.3.1.9, 2.3.1.16 | EABAIN_08110 or EABAIN_09725 | -

Subsystem: 9-cis, 11-trans-octadecadienoyl-CoA degradation (isomerase-dependent, yeast)